Galactose Degradation/Leloir Pathway (SMP0439510)

Organism: Providencia alcalifaciens DSM 30120
Category: Metabolite Pathway / Metabolic
Propagated by homology from SMP0000903

Description:
The degradation of galactose, also known as Leloir pathway, requires 3 main enzymes once Beta-D-galactose has been converted to galactose through an Aldose-1-epimerase. These are: galactokinase , galactose-1-phosphate uridylyltransferase and UDP-glucose 4-epimerase. Beta-D-galactose can be uptaken from the environment through a galactose proton symporter. It can also be produced by lactose degradation involving a lactose permease to uptake lactose from the environment and a beta-galactosidase to turn lactose into Beta-D-galactose. Galactose is degraded through the following process: Beta-D-galactose is introduced into the cytoplasm through a galactose proton symporter, or it can be synthesized from an alpha lactose that is introduced into the cytoplasm through a lactose permease. Alpha lactose interacts with water through a beta-galactosidase resulting in a beta-D-glucose and beta-D-galactose. Beta-D-galactose is isomerized into D-galactose. D-Galactose undergoes phosphorylation through a galactokinase, hence producing galactose 1 phosphate. On the other side of the pathway, a gluose-1-phosphate (product of the interaction of alpha-D-glucose 6-phosphate with a phosphoglucomutase resulting in a alpha-D-glucose-1-phosphate, an isomer of Glucose 1-phosphate, or an isomer of Beta-D-glucose 1-phosphate) interacts with UTP and a hydrogen ion in order to produce a uridine diphosphate glucose. This is followed by the interaction of galactose-1-phosphate with an established amount of uridine diphosphate glucose through a galactose-1-phosphate uridylyltransferase, which in turn output a glucose-1-phosphate and a uridine diphosphate galactose. The glucose -1-phosphate is transformed into a uridine diphosphate glucose through UTP--glucose-1-phosphate uridylyltransferase. The product, uridine diphosphate glucose, can undergo a reversible reaction in which it can be turned into uridine diphosphategalactose through an UDP-glucose 4-epimerase, and so the cycle can keep going as long as more lactose or galactose is imported into the cell.